. (ModelSEED/MicrobiomeNotebooks): Thiamine metabolism
Organism: an organism or community that the file does not name
8 reactions and 7 genes.
The model file names no subsystems; reactions are grouped by the subsystem or pathway that their identifiers have in BiGG, VMH, KEGG or MetaCyc, so a group may be only a fragment of its pathway.

1. ATP:4-amino-5-hydroxymethyl-2-methylpyrimidine 5-phosphotransferase (rxn02484_c0), EC 2.7.1.49
   ATP + Toxopyrimidine -> ADP + H+ + 4-Amino-5-phosphomethyl-2-methylpyrimidine  (cytosol)
   Genes: HPMDBE_06135

2. ATP:4-amino-2-methyl-5-phosphomethylpyrimidine phosphotransferase (rxn03108_c0), EC 2.7.4.7
   ATP + H+ + 4-Amino-5-phosphomethyl-2-methylpyrimidine -> ADP + 4-Amino-2-methyl-5-diphosphomethylpyrimidine  (cytosol)
   Genes: HPMDBE_06135

3. 2-methyl-4-amino-5-hydroxymethylpyrimidine-diphosphate:4-methyl-5-(2-phosphoethyl)-thiazole 2-methyl-4-aminopyridine-5-methenyltransferase (rxn02305_c0), EC 2.5.1.3
   4-Methyl-5--2-phosphoethyl-thiazole + 4-Amino-2-methyl-5-diphosphomethylpyrimidine -> PPi + Thiamine phosphate  (cytosol)
   Genes: HPMDBE_06125 or HPMDBE_06130

4. ATP:thiamin-phosphate phosphotransferase (rxn00438_c0), EC 2.7.4.16
   ATP + H+ + Thiamine phosphate -> ADP + TPP  (cytosol)
   Genes: HPMDBE_22280

5. thiamine-phosphate diphosphorylase (rxn23042_c0), EC 2.5.1.3
   2 H+ + 4-Amino-2-methyl-5-diphosphomethylpyrimidine + 2-(2-Carboxy-4-methylthiazol-5-yl)ethyl phosphate -> CO2 + PPi + Thiamine phosphate  (cytosol)
   Genes: HPMDBE_06125 or HPMDBE_06130

6. ATP:thiamine diphosphotransferase (rxn00440_c0), EC 2.7.6.2
   ATP + Thiamin -> AMP + TPP + H+  (cytosol)
   Genes: HPMDBE_20120 or HPMDBE_20120

7. 1-Deoxy-D-xylulose-5-phosphate pyruvate-lyase (carboxylating) (rxn03909_c0), EC 2.2.1.7
   Pyruvate + H+ + Glyceraldehyde3-phosphate -> CO2 + 1-deoxy-D-xylulose5-phosphate  (cytosol)
   Genes: HPMDBE_15835

8. thiC (gene name) (rxn20643_c0), EC 4.1.99.17
   S-Adenosyl-L-methionine + AIR -> Formate + L-Methionine + H+ + CO + 4-Amino-5-phosphomethyl-2-methylpyrimidine + 5'-Deoxyadenosine  (cytosol)
   Genes: HPMDBE_06120